A KEGG organism pathway
Organism: Helicobacter cinaedi CCUG 18818 = ATCC BAA-847 (Prokaryotes > Bacteria > Campylobacterota > Helicobacter)
Genes are placed on KEGG's reference pathway by orthology. The organism may not use every step.

Reactions
L-Tyrosine <=> 3-(4-Hydroxyphenyl)pyruvate. L-Tyrosine + 2-Oxoglutarate <=> 3-(4-Hydroxyphenyl)pyruvate + L-Glutamate (R00734, EC 2.6.1.1, 2.6.1.9). Catalysed by aspartate aminotransferase: HCBAA847_1115; histidinol-phosphate aminotransferase: hisC (HCBAA847_0327).

Name of this pathway: Tyrosine metabolism - Helicobacter cinaedi CCUG 18818 = ATCC BAA-847
KEGG pathway hcb00350
Class: Metabolism > Amino acid metabolism
